Anaplerotic Reactions in an organism or community that the file does not name
Subsystem of lane122s000515_shovill (franciscozorrilla/soil_auxo), a genome-scale metabolic model of an organism or community that the file does not name. It holds 4 reactions and 5 genes.
The model file names no subsystems; reactions are grouped by the subsystem or pathway that their identifiers have in BiGG, VMH, KEGG or MetaCyc, so a group may be only a fragment of its pathway.

reaction | equation | compartment | EC | gene rule | PMID
Malic enzyme (NAD) | L-Malate + NAD+ -> CO2 + NADH + Pyruvate | cytosol | 1.1.1.38, 1.1.1.39 | contig00002_581 | -
Malic enzyme (NADP) | L-Malate + NADP+ -> CO2 + NADPH + Pyruvate | cytosol | 1.1.1.40 | contig00001_160 | -
Inorganic diphosphatase | H2O + Diphosphate -> H+ + 2 Phosphate | cytosol | 3.6.1.1 | contig00001_153 or contig00008_37 | -
Phosphoenolpyruvate carboxykinase | ATP + Oxaloacetate -> ADP + CO2 + Phosphoenolpyruvate | cytosol | 4.1.1.49 | contig00001_37 | -